Transport, Outer Membrane in an organism or community that the file does not name
Subsystem of SRR9275334.asm1 (Gibbons-Lab/2021_microbiome_course_data), a genome-scale metabolic model of an organism or community that the file does not name. It holds 22 reactions.
The model file names no subsystems; reactions are grouped by the subsystem or pathway that their identifiers have in BiGG, VMH, KEGG or MetaCyc, so a group may be only a fragment of its pathway.

reaction | equation | compartment | EC | gene rule | PMID
25DKGLCNtex: 2 5 diketo D gluconate transport via diffusion  extracellular to periplasm | 2,5-diketo-D-gluconate [extracellular space] ⇌ 2,5-diketo-D-gluconate [periplasm] | several | - | - | -
2DHGLCNtex: Ketogluconate transport via diffusion  extracellular to periplasm | 2-Dehydro-D-gluconate [extracellular space] ⇌ 2-Dehydro-D-gluconate [periplasm] | several | - | - | -
3OXOADPt_ex: 3OXOADPt LPAREN ex RPAREN | 3-Oxoadipate [extracellular space] ⇌ 3-Oxoadipate [periplasm] | several | - | - | -
4HBZtex: 4-Hydroxybenzoate transport (extracellular) | 4-Hydroxybenzoate [extracellular space] ⇌ 4-Hydroxybenzoate [periplasm] | several | - | - | -
BLAMDtex: Beta Alaninamide transport via diffusion  extracellular to periplasm | Beta Alaninamide [extracellular space] ⇌ Beta Alaninamide [periplasm] | several | - | - | -
BZALCtex: Benzyl alcohol transport via diffusion (extraorganism to periplasm) | Benzyl alcohol [periplasm] ⇌ Benzyl alcohol [extracellular space] | several | - | - | -
CONFRLtex: Conyferyl alcohol transport via diffusion  extracellular to periplasm | Coniferol [extracellular space] ⇌ Coniferol [periplasm] | several | - | - | -
COt_1: Co transport via diffusion (extracellular to periplasm) | Carbon monoxide [extracellular space] ⇌ Carbon monoxide [periplasm] | several | - | none (spontaneous) | -
CREATtex: Creatine transport via diffusion  extracellular to periplasm | Creatine cytosol [extracellular space] ⇌ Creatine cytosol [periplasm] | several | - | - | -
CRTNtex: Creatinine transport via diffusion  extracellular to periplasm | Creatinine [extracellular space] ⇌ Creatinine [periplasm] | several | - | - | -
FE3DCITtonex: Ferric-dicitrate transport via ton system (extracellular) | Fe(III)dicitrate [extracellular space] + H+ [periplasm] → Fe(III)dicitrate [periplasm] + H+ [cytosol] | several | - | - | -
FEENTERtonex: Fe-enterobactin transport via ton system (extracellular) | Fe-enterobactin [extracellular space] + H+ [periplasm] → Fe-enterobactin [periplasm] + H+ [cytosol] | several | - | - | -
FERtex: Ferulate transport via diffusion  extracellular to periplasm | Ferulate [extracellular space] ⇌ Ferulate [periplasm] | several | - | - | -
GLUTARtex: Glutarate transport via diffusion  extracellular to periplasm | Glutarate [extracellular space] ⇌ Glutarate [periplasm] | several | - | - | -
HCO3tex: Bicarbonate transport via diffusion (extracellular to periplasm) | Bicarbonate [extracellular space] ⇌ Bicarbonate [periplasm] | several | - | - | -
IND3ACtex: Indole 3 acetate transport  exterior | Indole 3 acetate [periplasm] ⇌ Indole 3 acetate [extracellular space] | several | - | - | -
MALTHXtexi: Maltohexaose transport via diffusion (extracellular to periplasm) irreversible | Maltohexaose [extracellular space] → Maltohexaose [periplasm] | several | - | - | -
MALTtexi: MaltoseMaltotriose transport via diffusion (extracellular to periplasm) irreversible | Maltose [extracellular space] → Maltose [periplasm] | several | - | - | -
PEALtex: Phenylethanol transport difusion | Phenylethyl alcohol [extracellular space] ⇌ Phenylethyl alcohol [periplasm] | several | - | - | -
RHA142tex: R 3 Hydroxy acid transport diffusion C142  extracellularperiplasm | 3 hydroxy 5Z 8Z tetradecedienic acid [periplasm] ⇌ 3 hydroxy 5Z 8Z tetradecedienic acid [extracellular space] | several | - | - | -
SALCHS4FEtonex: Salmochelin S4 Fe III transport via ton system extracellular | H+ [periplasm] + Salmochelin-S4-Fe-III [extracellular space] → H+ [cytosol] + Salmochelin-S4-Fe-III [periplasm] | several | - | - | -
TNTtex: Trinitrotoluene transport via diffusion  extracellular to periplasm  irreversible | 2 4 6 Trinitrotoluene [extracellular space] → 2 4 6 Trinitrotoluene [periplasm] | several | - | - | -